AGORA2 Enterococcus faecium E1620: Terpenoid backbone biosynthesis
Organism: Enterococcus faecium E1620
12 reactions and 5 genes.

1. 1-deoxy-D-xylulose 5-phosphate synthase, EC 4.1.3.37
   Glyceraldehyde 3-phosphate + H+ + Pyruvate => CO2 + 1-deoxy-D-xylulose 5-phosphate  (cytosol)
   Genes: 1138904.3.1597.peg

2. 1-deoxy-D-xylulose reductoisomerase, EC 1.1.1.267
   1-deoxy-D-xylulose 5-phosphate + H+ + NADPH => 2-C-methyl-D-erythritol 4-phosphate + NADP+  (cytosol)

3. 2-C-methyl-D-erythritol 4-phosphate cytidylyltransferase, EC 2.7.7.60
   2-C-methyl-D-erythritol 4-phosphate + CTP + H+ => 4-(cytidine 5-diphospho)-2-C-methyl-D-erythritol + Diphosphate  (cytosol)
   Genes: OIK_RS10770

4. 4-(cytidine 5-diphospho)-2-C-methyl-D-erythritol kinase, EC 2.7.1.148
   4-(cytidine 5-diphospho)-2-C-methyl-D-erythritol + ATP => 2-phospho-4-(cytidine 5-diphospho)-2-C-methyl-D-erythritol + ADP + H+  (cytosol)
   Genes: OIK_RS16190

5. 2-C-methyl-D-erythritol 2,4-cyclodiphosphate synthase, EC 4.6.1.12
   2-phospho-4-(cytidine 5-diphospho)-2-C-methyl-D-erythritol => 2-C-methyl-D-erythritol 2,4-cyclodiphosphate + CMP  (cytosol)

6. 2C-methyl-D-erythritol 2,4 cyclodiphosphate dehydratase, EC 1.17.7.1
   2-C-methyl-D-erythritol 2,4-cyclodiphosphate + NADH => 1-hydroxy-2-methyl-2-(E)-butenyl 4-diphosphate + H2O + NAD+  (cytosol)

7. 1-hydroxy-2-methyl-2-(E)-butenyl 4-diphosphate reductase (dmpp), EC 1.17.1.2
   1-hydroxy-2-methyl-2-(E)-butenyl 4-diphosphate + H+ + NADH => Dimethylallyl diphosphate + H2O + NAD+  (cytosol)

8. geranylgeranyltranstransferase, EC 2.5.1.81
   2-trans,6-trans,10-trans-geranylgeranyl diphosphate(3-) + Isopentenyl diphosphate => all-trans-Pentaprenyl diphosphate + Diphosphate  (cytosol)
   Genes: OIK_RS15750 or OIK_RS15745

9. trans-pentaprenyltranstransferase, EC 2.5.1.90
   Isopentenyl diphosphate + all-trans-Pentaprenyl diphosphate => all-trans-Hexaprenyl diphosphate + Diphosphate  (cytosol)
   Genes: OIK_RS15750 or OIK_RS15745

10. trans-hexaprenyltranstransferase, EC 2.5.1.30
   all-trans-Hexaprenyl diphosphate + Isopentenyl diphosphate => all-trans-Heptaprenyl diphosphate + Diphosphate  (cytosol)
   Genes: OIK_RS15750 and OIK_RS15745

11. all-trans-Heptaprenyltransferase, EC 2.5.1.90
   all-trans-Heptaprenyl diphosphate + Isopentenyl diphosphate => all-trans-Octaprenyl diphosphate + Diphosphate  (cytosol)

12. prenyl transferase, EC 2.5.1.30
   Farnesyl diphosphate + 4 Isopentenyl diphosphate => all-trans-Heptaprenyl diphosphate + 4 Diphosphate  (cytosol)